bin39_SPAdes_re-assembly_contigs.fa_assembly.RAST.mdl (vicru93/Community-scale-metabolic-modelling-in-AD): Oxidative Phosphorylation
Organism: an organism or community that the file does not name
5 reactions and 16 genes.
The model file names no subsystems; reactions are grouped by the subsystem or pathway that their identifiers have in BiGG, VMH, KEGG or MetaCyc, so a group may be only a fragment of its pathway.

- FADH2 + Ubiquinone-8 => FAD + H+ + Ubiquinol-8 in the cytosol. succinate dehyrdogenase, encoded by bin39_SPAdes_re-assembly_contigs.fa_assembly.RAST.CDS.573 and bin39_SPAdes_re-assembly_contigs.fa_assembly.RAST.CDS.504_mRNA and bin39_SPAdes_re-assembly_contigs.fa_assembly.RAST.CDS.977_mRNA and bin39_SPAdes_re-assembly_contigs.fa_assembly.RAST.CDS.978 and bin39_SPAdes_re-assembly_contigs.fa_assembly.RAST.CDS.977 and bin39_SPAdes_re-assembly_contigs.fa_assembly.RAST.CDS.573_mRNA and bin39_SPAdes_re-assembly_contigs.fa_assembly.RAST.CDS.504 and bin39_SPAdes_re-assembly_contigs.fa_assembly.RAST.CDS.978_mRNA. MetaNetX MNXR104630.
- L-Lactate + Ubiquinone-8 => Pyruvate + Ubiquinol-8 in the cytosol. lactate oxidation (EC 1.1.2.3), encoded by bin39_SPAdes_re-assembly_contigs.fa_assembly.RAST.CDS.163 and bin39_SPAdes_re-assembly_contigs.fa_assembly.RAST.CDS.163_mRNA. Rhea 45817; MetaNetX MNXR101273.
- L-Lactate + Menaquinone 8 => Pyruvate + Menaquinol 8 in the cytosol. L-Lactate dehydrogenase (menaquinone) (EC 1.1.2.3), encoded by bin39_SPAdes_re-assembly_contigs.fa_assembly.RAST.CDS.163 and bin39_SPAdes_re-assembly_contigs.fa_assembly.RAST.CDS.163_mRNA. MetaNetX MNXR101275.
- ATP + PPi + H+ <=> ADP + Triphosphate in the cytosol. polyphosphate kinase (EC 2.7.4.1), encoded by bin39_SPAdes_re-assembly_contigs.fa_assembly.RAST.CDS.1519_mRNA and bin39_SPAdes_re-assembly_contigs.fa_assembly.RAST.CDS.193_mRNA and bin39_SPAdes_re-assembly_contigs.fa_assembly.RAST.CDS.193 and bin39_SPAdes_re-assembly_contigs.fa_assembly.RAST.CDS.1519. MetaNetX MNXR103113.
- NADH [cytosol] + NADP [cytosol] + 2 H+ [extracellular space] => NAD [cytosol] + NADPH [cytosol] + 2 H+ [cytosol]. NAD(P) transhydrogenase (periplasm) (EC 1.6.1.1), encoded by bin39_SPAdes_re-assembly_contigs.fa_assembly.RAST.CDS.135_mRNA and bin39_SPAdes_re-assembly_contigs.fa_assembly.RAST.CDS.135. Rhea 11695; MetaNetX MNXR104805.

Genes: bin39_SPAdes_re-assembly_contigs.fa_assembly.RAST.CDS.573, bin39_SPAdes_re-assembly_contigs.fa_assembly.RAST.CDS.504_mRNA, bin39_SPAdes_re-assembly_contigs.fa_assembly.RAST.CDS.977_mRNA, bin39_SPAdes_re-assembly_contigs.fa_assembly.RAST.CDS.978, bin39_SPAdes_re-assembly_contigs.fa_assembly.RAST.CDS.977, bin39_SPAdes_re-assembly_contigs.fa_assembly.RAST.CDS.573_mRNA, bin39_SPAdes_re-assembly_contigs.fa_assembly.RAST.CDS.504, bin39_SPAdes_re-assembly_contigs.fa_assembly.RAST.CDS.978_mRNA, bin39_SPAdes_re-assembly_contigs.fa_assembly.RAST.CDS.163, bin39_SPAdes_re-assembly_contigs.fa_assembly.RAST.CDS.163_mRNA, bin39_SPAdes_re-assembly_contigs.fa_assembly.RAST.CDS.1519_mRNA, bin39_SPAdes_re-assembly_contigs.fa_assembly.RAST.CDS.193_mRNA, bin39_SPAdes_re-assembly_contigs.fa_assembly.RAST.CDS.193, bin39_SPAdes_re-assembly_contigs.fa_assembly.RAST.CDS.1519, bin39_SPAdes_re-assembly_contigs.fa_assembly.RAST.CDS.135_mRNA, bin39_SPAdes_re-assembly_contigs.fa_assembly.RAST.CDS.135